Organism: Escherichia coli DH1
Category: Metabolite Pathway / Metabolic

Summary:
The fatty acid elongation pathway shows an elongation cycle of an acyl-ACP chain by adding two carbons. Acetoacetyl-acp is produced from interaction of 3-oxoacyl-acp synthase 3 with malonyl-acp and Acetyl-CoA, and then Acetoacetyl-acp produce a 3-oxoacyl acp spontaneously. 3-oxoacyl acp will undergo the cycles of the elongation. The first step is converting the oxoacyl acp into a (3R) 3-hydroxyacyl(acp) through a 3-oxoacyl[acp] reductase.This second step converts the hydroxyacyl into a trans 2 enoyl acp through a protein complex conformed of a hydroxomyristoyl dehydratase and a hydroxydecanoyl dehydratase. The third step can be reached through two different reactions with a enoyl-acp reductase, involving NADPH or NADH. This leads to the production of a 2,3,4-saturated fatty acyl acp. For the final step the 2,3,4 fatty acyl acp is turned into a oxoacyl acp through a 3-oxoacyl acp synthase protein complex. The products of multiple of the elongation cycle are phospholipids, lipoproteins (saturated fatty acids), lauric and other fatty acid-containing compounds.

References:
PMID 1355089, PMID 9339543, PMID 9278503, PMID 3040739, PMID 3040734, PMID 9205837, PMID 1682920, PMID 1370469, PMID 2660106, PMID 2575489, PMID 1339356, PMID 1314802, PMID 7700236, PMID 1551888, PMID 16738553, PMID 14996818, PMID 1556094, PMID 8905232, PMID 2832401, PMID 1505031, PMID 3277952

Pathway: Fatty Acid Elongation (Saturated) (SMP0394457)